Glycerophospholipid Metabolism in an organism or community that the file does not name (part 2 of 2)
Subsystem of iDC1458 (SBGlab/introduccion_a_FLYCOP), a genome-scale metabolic model of an organism or community that the file does not name. It holds 225 reactions and 20 genes.

115. 2 acyl glycerophospho glycerol acyltransferase n C180 (2AGPGAT180)
   ATP + octadecanoate n C18 0 + 2 Acyl sn glycero 3 phosphoglycerol n C18 0 => AMP + Diphosphate + Phosphatidylglycerol dioctadecanoyl n C18 0  (cytosol)
   Genes: ECW_m3079

116. Lysophospholipase L2 2 acylglycerophosphotidate n C181 (LPLIPAL2A181)
   H2O + 2 octadec 11 enoyl sn glycerol 3 phosphate => 2 H+ + octadecenoate n C18 1 + Glycerol 3 phosphate  (cytosol)
   Genes: ECW_m4127

117. 2 acyl glycerophospho ethanolamine acyltransferase n C181 (2AGPEAT181)
   ATP + 2 Acyl sn glycero 3 phosphoethanolamine n C18 1 + octadecenoate n C18 1 => AMP + Diphosphate + phosphatidylethanolamine dioctadec 11 enoyl n C18 1  (cytosol)
   Genes: ECW_m3079

118. 2 acyl glycerophospho glycerol acyltransferase n C181 (2AGPGAT181)
   ATP + octadecenoate n C18 1 + 2 Acyl sn glycero 3 phosphoglycerol n C18 1 => AMP + Diphosphate + Phosphatidylglycerol dioctadec 11 enoyl n C18 1  (cytosol)
   Genes: ECW_m3079

119. Lysophospholipase L2 2 acylglycerophosphoethanolamine n C120 (LPLIPAL2E120)
   H2O + 2 Acyl sn glycero 3 phosphoethanolamine n C12 0 => H+ + Dodecanoate n C12 0 + sn Glycero 3 phosphoethanolamine  (cytosol)
   Genes: ECW_m4127

120. Lysophospholipase L2 2 acylglycerophosphoethanolamine n C140 (LPLIPAL2E140)
   H2O + 2 Acyl sn glycero 3 phosphoethanolamine n C14 0 => H+ + tetradecanoate n C14 0 + sn Glycero 3 phosphoethanolamine  (cytosol)
   Genes: ECW_m4127

121. Lysophospholipase L2 2 acylglycerophosphoethanolamine n C141 (LPLIPAL2E141)
   H2O + 2 Acyl sn glycero 3 phosphoethanolamine n C14 1 => H+ + tetradecenoate n C14 1 + sn Glycero 3 phosphoethanolamine  (cytosol)
   Genes: ECW_m4127

122. Lysophospholipase L2 2 acylglycerophosphoethanolamine n C160 (LPLIPAL2E160), EC 3.1.1.5
   H2O + 2 Acyl sn glycero 3 phosphoethanolamine n C16 0 => H+ + Hexadecanoate n C16 0 + sn Glycero 3 phosphoethanolamine  (cytosol)
   Genes: ECW_m4127

123. Lysophospholipase L2 2 acylglycerophosphoethanolamine n C161 (LPLIPAL2E161)
   H2O + 2 Acyl sn glycero 3 phosphoethanolamine n C16 1 => H+ + Hexadecenoate n C16 1 + sn Glycero 3 phosphoethanolamine  (cytosol)
   Genes: ECW_m4127

124. Lysophospholipase L2 2 acylglycerophosphoethanolamine n C180 (LPLIPAL2E180), EC 3.1.1.5
   H2O + 2 Acyl sn glycero 3 phosphoethanolamine n C18 0 => H+ + octadecanoate n C18 0 + sn Glycero 3 phosphoethanolamine  (cytosol)
   Genes: ECW_m4127

125. Lysophospholipase L2 2 acylglycerophosphoethanolamine n C181 (LPLIPAL2E181)
   H2O + 2 Acyl sn glycero 3 phosphoethanolamine n C18 1 => H+ + octadecenoate n C18 1 + sn Glycero 3 phosphoethanolamine  (cytosol)
   Genes: ECW_m4127

126. Lysophospholipase L2 2 acylglycerophosphoglycerol n C120 (LPLIPAL2G120)
   H2O + 2 Acyl sn glycero 3 phosphoglycerol n C12 0 => H+ + Dodecanoate n C12 0 + Glycerophosphoglycerol  (cytosol)
   Genes: ECW_m4127

127. Lysophospholipase L2 2 acylglycerophosphoglycerol n C140 (LPLIPAL2G140)
   H2O + 2 Acyl sn glycero 3 phosphoglycerol n C14 0 => H+ + tetradecanoate n C14 0 + Glycerophosphoglycerol  (cytosol)
   Genes: ECW_m4127

128. Lysophospholipase L2 2 acylglycerophosphoglycerol n C141 (LPLIPAL2G141)
   H2O + 2 Acyl sn glycero 3 phosphoglycerol n C14 1 => H+ + tetradecenoate n C14 1 + Glycerophosphoglycerol  (cytosol)
   Genes: ECW_m4127

129. Lysophospholipase L2 2 acylglycerophosphoglycerol n C160 (LPLIPAL2G160)
   H2O + 2 Acyl sn glycero 3 phosphoglycerol n C16 0 => H+ + Hexadecanoate n C16 0 + Glycerophosphoglycerol  (cytosol)
   Genes: ECW_m4127

130. Lysophospholipase L2 2 acylglycerophosphoglycerol n C161 (LPLIPAL2G161)
   H2O + 2 Acyl sn glycero 3 phosphoglycerol n C16 1 => H+ + Hexadecenoate n C16 1 + Glycerophosphoglycerol  (cytosol)
   Genes: ECW_m4127

131. Lysophospholipase L2 2 acylglycerophosphoglycerol n C180 (LPLIPAL2G180)
   H2O + 2 Acyl sn glycero 3 phosphoglycerol n C18 0 => H+ + octadecanoate n C18 0 + Glycerophosphoglycerol  (cytosol)
   Genes: ECW_m4127

132. Lysophospholipase L2 2 acylglycerophosphoglycerol n C181 (LPLIPAL2G181)
   H2O + 2 Acyl sn glycero 3 phosphoglycerol n C18 1 => H+ + octadecenoate n C18 1 + Glycerophosphoglycerol  (cytosol)
   Genes: ECW_m4127

133. phosphatidylglycerol phosphate phosphatase periplasm n C140 (PGPP120pp), EC 3.1.3.27
   H2O + Phosphatidylglycerophosphate didodecanoyl n C12 0 => Phosphate + Phosphatidylglycerol didodecanoyl n C12 0  (periplasm)
   Genes: ECW_m1372 or ECW_m0487

134. cardiolipin synthase periplasmic n C120 (CLPNS120pp)
   2 Phosphatidylglycerol didodecanoyl n C12 0 <=> cardiolipin tetradodecanoyl n C12 0 + Glycerol  (periplasm)
   Genes: ECW_m1341 or ECW_m0845

135. cardiolipin hydrolase periplasm n C120 (CLPNH120pp)
   H2O + cardiolipin tetradodecanoyl n C12 0 => H+ + Phosphatidylglycerol didodecanoyl n C12 0 + 1 2 didodecanoyl sn glycerol 3 phosphate  (periplasm)

136. Phosphatidate phosphatase periplasmic n C120 (PAPA120pp)
   H2O + 1 2 didodecanoyl sn glycerol 3 phosphate => 1 2 Diacyl sn glycerol didodecanoyl n C12 0 + Phosphate  (periplasm)
   Genes: ECW_m1372

137. Phospholipase A1 phosphatidate n C120 periplasm (PLIPA1A120pp), EC 3.1.1.32
   H2O + 1 2 didodecanoyl sn glycerol 3 phosphate => 2 dodecanoyl sn glycerol 3 phosphate + Dodecanoate n C12 0  (periplasm)
   Genes: ECW_m4123

138. Phospholipase A2 phosphatidate n C120 periplasm (PLIPA2A120pp), EC 3.1.1.4
   H2O + 1 2 didodecanoyl sn glycerol 3 phosphate => H+ + Dodecanoate n C12 0 + 1 dodecanoyl sn glycerol 3 phosphate  (periplasm)
   Genes: ECW_m4123

139. Lysophospholipase L1 2 acylglycerophosphotidate n C120 periplasm (LPLIPAL1A120pp), EC 3.1.1.5
   H2O + 1 dodecanoyl sn glycerol 3 phosphate => H+ + Dodecanoate n C12 0 + Glycerol 3 phosphate  (periplasm)
   Genes: ECW_m0567

140. Phospholipase A1 phosphatidylglycerol n C120 periplasm (PLIPA1G120pp)
   H2O + Phosphatidylglycerol didodecanoyl n C12 0 => H+ + 2 Acyl sn glycero 3 phosphoglycerol n C12 0 + Dodecanoate n C12 0  (periplasm)
   Genes: ECW_m4123

141. Phospholipase A2 phosphatidylglycerol n C120 periplasm (PLIPA2G120pp)
   H2O + Phosphatidylglycerol didodecanoyl n C12 0 => H+ + Dodecanoate n C12 0 + 1 Acyl sn glycero 3 phosphoglycerol n C12 0  (periplasm)
   Genes: ECW_m4123

142. Lysophospholipase L1 2 acylglycerophosphoglycerol n C120 periplasm (LPLIPAL1G120pp)
   H2O + 1 Acyl sn glycero 3 phosphoglycerol n C12 0 => H+ + Dodecanoate n C12 0 + Glycerophosphoglycerol  (periplasm)
   Genes: ECW_m0567

143. Glycerophosphodiester phosphodiesterase Glycerophosphoglycerol (GPDDA4pp), EC 3.1.4.46
   H2O + Glycerophosphoglycerol => H+ + Glycerol + Glycerol 3 phosphate  (periplasm)
   Genes: ECW_m2433

144. cardiolipin synthase periplasmic n C140 (CLPNS140pp)
   2 Phosphatidylglycerol ditetradecanoyl n C14 0 <=> cardiolipin tetratetradecanoyl n C14 0 + Glycerol  (periplasm)
   Genes: ECW_m1341 or ECW_m0845

145. cardiolipin hydrolase periplasm n C140 (CLPNH140pp)
   H2O + cardiolipin tetratetradecanoyl n C14 0 => H+ + 1 2 ditetradecanoyl sn glycerol 3 phosphate + Phosphatidylglycerol ditetradecanoyl n C14 0  (periplasm)

146. Phosphatidate phosphatase periplasmic n C140 (PAPA140pp)
   H2O + 1 2 ditetradecanoyl sn glycerol 3 phosphate => 1 2 Diacyl sn glycerol ditetradecanoyl n C14 0 + Phosphate  (periplasm)
   Genes: ECW_m1372

147. Phospholipase A1 phosphatidate n C140 periplasm (PLIPA1A140pp), EC 3.1.1.32
   H2O + 1 2 ditetradecanoyl sn glycerol 3 phosphate => 2 tetradecanoyl sn glycerol 3 phosphate + tetradecanoate n C14 0  (periplasm)
   Genes: ECW_m4123

148. Phospholipase A2 phosphatidate n C140 periplasm (PLIPA2A140pp), EC 3.1.1.4
   H2O + 1 2 ditetradecanoyl sn glycerol 3 phosphate => H+ + tetradecanoate n C14 0 + 1 tetradecanoyl sn glycerol 3 phosphate  (periplasm)
   Genes: ECW_m4123

149. Lysophospholipase L1 2 acylglycerophosphotidate n C140 periplasm (LPLIPAL1A140pp), EC 3.1.1.5
   H2O + 1 tetradecanoyl sn glycerol 3 phosphate => H+ + tetradecanoate n C14 0 + Glycerol 3 phosphate  (periplasm)
   Genes: ECW_m0567

150. Phospholipase A1 phosphatidylglycerol n C140 periplasm (PLIPA1G140pp)
   H2O + Phosphatidylglycerol ditetradecanoyl n C14 0 => H+ + 2 Acyl sn glycero 3 phosphoglycerol n C14 0 + tetradecanoate n C14 0  (periplasm)
   Genes: ECW_m4123

151. Phospholipase A2 phosphatidylglycerol n C140 periplasm (PLIPA2G140pp)
   H2O + Phosphatidylglycerol ditetradecanoyl n C14 0 => H+ + tetradecanoate n C14 0 + 1 Acyl sn glycero 3 phosphoglycerol n C14 0  (periplasm)
   Genes: ECW_m4123

152. Lysophospholipase L1 2 acylglycerophosphoglycerol n C140 periplasm (LPLIPAL1G140pp)
   H2O + 1 Acyl sn glycero 3 phosphoglycerol n C14 0 => H+ + tetradecanoate n C14 0 + Glycerophosphoglycerol  (periplasm)
   Genes: ECW_m0567

153. cardiolipin synthase periplasmic n C141 (CLPNS141pp)
   2 Phosphatidylglycerol ditetradec 7 enoyl n C14 1 <=> cardiolipin tetratetradec 7 enoyl n C14 1 + Glycerol  (periplasm)
   Genes: ECW_m1341 or ECW_m0845

154. cardiolipin hydrolase periplasm n C141 (CLPNH141pp)
   H2O + cardiolipin tetratetradec 7 enoyl n C14 1 => H+ + 1 2 ditetradec 7 enoyl sn glycerol 3 phosphate + Phosphatidylglycerol ditetradec 7 enoyl n C14 1  (periplasm)

155. Phosphatidate phosphatase periplasmic n C141 (PAPA141pp)
   H2O + 1 2 ditetradec 7 enoyl sn glycerol 3 phosphate => 1 2 Diacyl sn glycerol ditetradec 7 enoyl n C14 1 + Phosphate  (periplasm)
   Genes: ECW_m1372

156. Phospholipase A1 phosphatidate n C141 periplasm (PLIPA1A141pp), EC 3.1.1.32
   H2O + 1 2 ditetradec 7 enoyl sn glycerol 3 phosphate => 2 tetradec 7 enoyl sn glycerol 3 phosphate + tetradecenoate n C14 1  (periplasm)
   Genes: ECW_m4123

157. Phospholipase A2 phosphatidate n C141 periplasm (PLIPA2A141pp), EC 3.1.1.4
   H2O + 1 2 ditetradec 7 enoyl sn glycerol 3 phosphate => H+ + tetradecenoate n C14 1 + 1 tetradec 7 enoyl sn glycerol 3 phosphate  (periplasm)
   Genes: ECW_m4123

158. Lysophospholipase L1 2 acylglycerophosphotidate n C141 periplasm (LPLIPAL1A141pp), EC 3.1.1.5
   H2O + 1 tetradec 7 enoyl sn glycerol 3 phosphate => H+ + tetradecenoate n C14 1 + Glycerol 3 phosphate  (periplasm)
   Genes: ECW_m0567

159. Phospholipase A1 phosphatidylglycerol n C141 periplasm (PLIPA1G141pp)
   H2O + Phosphatidylglycerol ditetradec 7 enoyl n C14 1 => H+ + 2 Acyl sn glycero 3 phosphoglycerol n C14 1 + tetradecenoate n C14 1  (periplasm)
   Genes: ECW_m4123

160. Phospholipase A2 phosphatidylglycerol n C141 periplasm (PLIPA2G141pp)
   H2O + Phosphatidylglycerol ditetradec 7 enoyl n C14 1 => H+ + tetradecenoate n C14 1 + 1 Acyl sn glycero 3 phosphoglycerol n C14 1  (periplasm)
   Genes: ECW_m4123

161. Lysophospholipase L1 2 acylglycerophosphoglycerol n C141 periplasm (LPLIPAL1G141pp)
   H2O + 1 Acyl sn glycero 3 phosphoglycerol n C14 1 => H+ + tetradecenoate n C14 1 + Glycerophosphoglycerol  (periplasm)
   Genes: ECW_m0567

162. cardiolipin synthase periplasmic n C160 (CLPNS160pp)
   2 Phosphatidylglycerol dihexadecanoyl n C16 0 <=> cardiolipin tetrahexadecanoyl n C16 0 + Glycerol  (periplasm)
   Genes: ECW_m1341 or ECW_m0845

163. cardiolipin hydrolase periplasm n C160 (CLPNH160pp)
   H2O + cardiolipin tetrahexadecanoyl n C16 0 => H+ + Phosphatidylglycerol dihexadecanoyl n C16 0 + 1 2 dihexadecanoyl sn glycerol 3 phosphate  (periplasm)

164. Phosphatidate phosphatase periplasmic n C160 (PAPA160pp), EC 3.1.3.4
   H2O + 1 2 dihexadecanoyl sn glycerol 3 phosphate => 1 2 Diacyl sn glycerol dihexadecanoyl n C16 0 + Phosphate  (periplasm)
   Genes: ECW_m1372

165. Phospholipase A1 phosphatidate n C160 periplasm (PLIPA1A160pp), EC 3.1.1.32
   H2O + 1 2 dihexadecanoyl sn glycerol 3 phosphate => 2 hexadecanoyl sn glycerol 3 phosphate + Hexadecanoate n C16 0  (periplasm)
   Genes: ECW_m4123

166. Phospholipase A2 phosphatidate n C160 periplasm (PLIPA2A160pp), EC 3.1.1.4
   H2O + 1 2 dihexadecanoyl sn glycerol 3 phosphate => H+ + Hexadecanoate n C16 0 + 1 hexadecanoyl sn glycerol 3 phosphate  (periplasm)
   Genes: ECW_m4123

167. Lysophospholipase L1 2 acylglycerophosphotidate n C160 periplasm (LPLIPAL1A160pp), EC 3.1.1.5
   H2O + 1 hexadecanoyl sn glycerol 3 phosphate => H+ + Hexadecanoate n C16 0 + Glycerol 3 phosphate  (periplasm)
   Genes: ECW_m0567

168. Phospholipase A1 phosphatidylglycerol n C160 periplasm (PLIPA1G160pp)
   H2O + Phosphatidylglycerol dihexadecanoyl n C16 0 => H+ + 2 Acyl sn glycero 3 phosphoglycerol n C16 0 + Hexadecanoate n C16 0  (periplasm)
   Genes: ECW_m4123

169. Phospholipase A2 phosphatidylglycerol n C160 periplasm (PLIPA2G160pp)
   H2O + Phosphatidylglycerol dihexadecanoyl n C16 0 => H+ + Hexadecanoate n C16 0 + 1 Acyl sn glycero 3 phosphoglycerol n C16 0  (periplasm)
   Genes: ECW_m4123

170. Lysophospholipase L1 2 acylglycerophosphoglycerol n C160 periplasm (LPLIPAL1G160pp)
   H2O + 1 Acyl sn glycero 3 phosphoglycerol n C16 0 => H+ + Hexadecanoate n C16 0 + Glycerophosphoglycerol  (periplasm)
   Genes: ECW_m0567

171. cardiolipin synthase periplasmic n C161 (CLPNS161pp)
   2 Phosphatidylglycerol dihexadec 9 enoyl n C16 1 <=> cardiolipin tetrahexadec 9 enoyl n C16 1 + Glycerol  (periplasm)
   Genes: ECW_m1341 or ECW_m0845

172. cardiolipin hydro+B2078lase periplasm n C161 (CLPNH161pp)
   H2O + cardiolipin tetrahexadec 9 enoyl n C16 1 => H+ + Phosphatidylglycerol dihexadec 9 enoyl n C16 1 + 1 2 dihexadec 9 enoyl sn glycerol 3 phosphate  (periplasm)

173. Phosphatidate phosphatase periplasmic n C161 (PAPA161pp)
   H2O + 1 2 dihexadec 9 enoyl sn glycerol 3 phosphate => 1 2 Diacyl sn glycerol dihexadec 9 enoyl n C16 1 + Phosphate  (periplasm)
   Genes: ECW_m1372

174. Phospholipase A1 phosphatidate n C161 periplasm (PLIPA1A161pp)
   H2O + 1 2 dihexadec 9 enoyl sn glycerol 3 phosphate => 2 hexadec 9 enoyl sn glycerol 3 phosphate + Hexadecenoate n C16 1  (periplasm)
   Genes: ECW_m4123

175. Phospholipase A2 phosphatidate n C161 periplasm (PLIPA2A161pp)
   H2O + 1 2 dihexadec 9 enoyl sn glycerol 3 phosphate => H+ + Hexadecenoate n C16 1 + 1 hexadec 9 enoyl sn glycerol 3 phosphate  (periplasm)
   Genes: ECW_m4123

176. Lysophospholipase L1 2 acylglycerophosphotidate n C161 periplasm (LPLIPAL1A161pp)
   H2O + 1 hexadec 9 enoyl sn glycerol 3 phosphate => H+ + Hexadecenoate n C16 1 + Glycerol 3 phosphate  (periplasm)
   Genes: ECW_m0567

177. Phospholipase A1 phosphatidylglycerol n C161 periplasm (PLIPA1G161pp)
   H2O + Phosphatidylglycerol dihexadec 9 enoyl n C16 1 => H+ + 2 Acyl sn glycero 3 phosphoglycerol n C16 1 + Hexadecenoate n C16 1  (periplasm)
   Genes: ECW_m4123

178. Phospholipase A2 phosphatidylglycerol n C161 periplasm (PLIPA2G161pp)
   H2O + Phosphatidylglycerol dihexadec 9 enoyl n C16 1 => H+ + Hexadecenoate n C16 1 + 1 Acyl sn glycero 3 phosphoglycerol n C16 1  (periplasm)
   Genes: ECW_m4123

179. Lysophospholipase L1 2 acylglycerophosphoglycerol n C161 periplasm (LPLIPAL1G161pp)
   H2O + 1 Acyl sn glycero 3 phosphoglycerol n C16 1 => H+ + Hexadecenoate n C16 1 + Glycerophosphoglycerol  (periplasm)
   Genes: ECW_m0567

180. cardiolipin synthase periplasmic n C180 (CLPNS180pp)
   2 Phosphatidylglycerol dioctadecanoyl n C18 0 <=> cardiolipin tetraoctadecanoyl n C18 0 + Glycerol  (periplasm)
   Genes: ECW_m1341 or ECW_m0845

181. cardiolipin hydrolase periplasm n C180 (CLPNH180pp)
   H2O + cardiolipin tetraoctadecanoyl n C18 0 => H+ + 1 2 dioctadecanoyl sn glycerol 3 phosphate + Phosphatidylglycerol dioctadecanoyl n C18 0  (periplasm)

182. Phosphatidate phosphatase periplasmic n C180 (PAPA180pp)
   H2O + 1 2 dioctadecanoyl sn glycerol 3 phosphate => 1 2 Diacyl sn glycerol dioctadecanoyl n C18 0 + Phosphate  (periplasm)
   Genes: ECW_m1372

183. Phospholipase A1 phosphatidate n C180 periplasm (PLIPA1A180pp), EC 3.1.1.32
   H2O + 1 2 dioctadecanoyl sn glycerol 3 phosphate => 2 octadecanoyl sn glycerol 3 phosphate + octadecanoate n C18 0  (periplasm)
   Genes: ECW_m4123

184. Phospholipase A2 phosphatidate n C180 periplasm (PLIPA2A180pp), EC 3.1.1.4
   H2O + 1 2 dioctadecanoyl sn glycerol 3 phosphate => H+ + octadecanoate n C18 0 + 1 octadecanoyl sn glycerol 3 phosphate  (periplasm)
   Genes: ECW_m4123

185. Lysophospholipase L1 2 acylglycerophosphotidate n C180 periplasm (LPLIPAL1A180pp), EC 3.1.1.5
   H2O + 1 octadecanoyl sn glycerol 3 phosphate => H+ + octadecanoate n C18 0 + Glycerol 3 phosphate  (periplasm)
   Genes: ECW_m0567

186. Phospholipase A1 phosphatidylglycerol n C180 periplasm (PLIPA1G180pp)
   H2O + Phosphatidylglycerol dioctadecanoyl n C18 0 => H+ + 2 Acyl sn glycero 3 phosphoglycerol n C18 0 + octadecanoate n C18 0  (periplasm)
   Genes: ECW_m4123

187. Phospholipase A2 phosphatidylglycerol n C180 periplasm (PLIPA2G180pp)
   H2O + Phosphatidylglycerol dioctadecanoyl n C18 0 => H+ + octadecanoate n C18 0 + 1 Acyl sn glycero 3 phosphoglycerol n C18 0  (periplasm)
   Genes: ECW_m4123

188. Lysophospholipase L1 2 acylglycerophosphoglycerol n C180 periplasm (LPLIPAL1G180pp)
   H2O + 1 Acyl sn glycero 3 phosphoglycerol n C18 0 => H+ + octadecanoate n C18 0 + Glycerophosphoglycerol  (periplasm)
   Genes: ECW_m0567

189. cardiolipin synthase periplasmic n C181 (CLPNS181pp)
   2 Phosphatidylglycerol dioctadec 11 enoyl n C18 1 <=> cardiolipin tetraoctadec 11 enoyl n C18 1 + Glycerol  (periplasm)
   Genes: ECW_m1341 or ECW_m0845

190. cardiolipin hydrolase periplasm n C181 (CLPNH181pp)
   H2O + cardiolipin tetraoctadec 11 enoyl n C18 1 => H+ + Phosphatidylglycerol dioctadec 11 enoyl n C18 1 + 1 2 dioctadec 11 enoyl sn glycerol 3 phosphate  (periplasm)

191. Phosphatidate phosphatase periplasmic n C181 (PAPA181pp)
   H2O + 1 2 dioctadec 11 enoyl sn glycerol 3 phosphate => 1 2 Diacyl sn glycerol dioctadec 11 enoyl n C18 1 + Phosphate  (periplasm)
   Genes: ECW_m1372

192. Phospholipase A1 phosphatidate n C181 periplasm (PLIPA1A181pp)
   H2O + 1 2 dioctadec 11 enoyl sn glycerol 3 phosphate => 2 octadec 11 enoyl sn glycerol 3 phosphate + octadecenoate n C18 1  (periplasm)
   Genes: ECW_m4123

193. Phospholipase A2 phosphatidate n C181 periplasm (PLIPA2A181pp)
   H2O + 1 2 dioctadec 11 enoyl sn glycerol 3 phosphate => H+ + octadecenoate n C18 1 + 1 octadec 11 enoyl sn glycerol 3 phosphate  (periplasm)
   Genes: ECW_m4123

194. Lysophospholipase L1 2 acylglycerophosphotidate n C181 periplasm (LPLIPAL1A181pp)
   H2O + 1 octadec 11 enoyl sn glycerol 3 phosphate => H+ + octadecenoate n C18 1 + Glycerol 3 phosphate  (periplasm)
   Genes: ECW_m0567

195. Phospholipase A1 phosphatidylglycerol n C181 periplasm (PLIPA1G181pp)
   H2O + Phosphatidylglycerol dioctadec 11 enoyl n C18 1 => H+ + 2 Acyl sn glycero 3 phosphoglycerol n C18 1 + octadecenoate n C18 1  (periplasm)
   Genes: ECW_m4123

196. Phospholipase A2 phosphatidylglycerol n C181 periplasm (PLIPA2G181pp)
   H2O + Phosphatidylglycerol dioctadec 11 enoyl n C18 1 => H+ + octadecenoate n C18 1 + 1 Acyl sn glycero 3 phosphoglycerol n C18 1  (periplasm)
   Genes: ECW_m4123

197. Lysophospholipase L1 2 acylglycerophosphoglycerol n C181 periplasm (LPLIPAL1G181pp)
   H2O + 1 Acyl sn glycero 3 phosphoglycerol n C18 1 => H+ + octadecenoate n C18 1 + Glycerophosphoglycerol  (periplasm)
   Genes: ECW_m0567

198. phosphatidylglycerol phosphate phosphatase periplasm n C140 (PGPP140pp)
   H2O + Phosphatidylglycerophosphate ditetradecanoyl n C14 0 => Phosphate + Phosphatidylglycerol ditetradecanoyl n C14 0  (periplasm)
   Genes: ECW_m1372 or ECW_m0487

199. phosphatidylglycerol phosphate phosphatase periplasm n C141 (PGPP141pp)
   H2O + Phosphatidylglycerophosphate ditetradec 7 enoyl n C14 1 => Phosphate + Phosphatidylglycerol ditetradec 7 enoyl n C14 1  (periplasm)
   Genes: ECW_m0487 or ECW_m1372

200. phosphatidylglycerol phosphate phosphatase periplasm n C160 (PGPP160pp), EC 3.1.3.27
   H2O + Phosphatidylglycerophosphate dihexadecanoyl n C16 0 => Phosphate + Phosphatidylglycerol dihexadecanoyl n C16 0  (periplasm)
   Genes: ECW_m0487 or ECW_m1372

201. phosphatidylglycerol phosphate phosphatase periplasm n C161 (PGPP161pp), EC 3.1.3.27
   H2O + Phosphatidylglycerophosphate dihexadec 9 enoyl n C16 1 => Phosphate + Phosphatidylglycerol dihexadec 9 enoyl n C16 1  (periplasm)
   Genes: ECW_m1372 or ECW_m0487

202. phosphatidylglycerol phosphate phosphatase periplasm n C180 (PGPP180pp), EC 3.1.3.27
   H2O + Phosphatidylglycerophosphate dioctadecanoyl n C18 0 => Phosphate + Phosphatidylglycerol dioctadecanoyl n C18 0  (periplasm)
   Genes: ECW_m1372 or ECW_m0487

203. phosphatidylglycerol phosphate phosphatase periplasm n C181 (PGPP181pp), EC 3.1.3.27
   H2O + Phosphatidylglycerophosphate dioctadec 11 enoyl n C18 1 => Phosphate + Phosphatidylglycerol dioctadec 11 enoyl n C18 1  (periplasm)
   Genes: ECW_m0487 or ECW_m1372

204. Phospholipase A1 phosphatidylethanolamine n C120 periplasm (PLIPA1E120pp)
   H2O + phosphatidylethanolamine didodecanoyl n C12 0 => H+ + 2 Acyl sn glycero 3 phosphoethanolamine n C12 0 + Dodecanoate n C12 0  (periplasm)
   Genes: ECW_m4123

205. Phospholipase A1 phosphatidylethanolamine n C140 periplasm (PLIPA1E140pp)
   H2O + phosphatidylethanolamine ditetradecanoyl n C14 0 => H+ + 2 Acyl sn glycero 3 phosphoethanolamine n C14 0 + tetradecanoate n C14 0  (periplasm)
   Genes: ECW_m4123

206. Phospholipase A1 phosphatidylethanolamine n C141 periplasm (PLIPA1E141pp)
   H2O + phosphatidylethanolamine ditetradec 7 enoyl n C14 1 => H+ + 2 Acyl sn glycero 3 phosphoethanolamine n C14 1 + tetradecenoate n C14 1  (periplasm)
   Genes: ECW_m4123

207. Phospholipase A1 phosphatidylethanolamine n C160 periplasm (PLIPA1E160pp), EC 3.1.1.32
   H2O + phosphatidylethanolamine dihexadecanoyl n C16 0 => H+ + 2 Acyl sn glycero 3 phosphoethanolamine n C16 0 + Hexadecanoate n C16 0  (periplasm)
   Genes: ECW_m4123

208. Phospholipase A1 phosphatidylethanolamine n C161 periplasm (PLIPA1E161pp)
   H2O + phosphatidylethanolamine dihexadec 9enoyl n C16 1 => H+ + 2 Acyl sn glycero 3 phosphoethanolamine n C16 1 + Hexadecenoate n C16 1  (periplasm)
   Genes: ECW_m4123

209. Phospholipase A1 phosphatidylethanolamine n C180 periplasm (PLIPA1E180pp), EC 3.1.1.32
   H2O + phosphatidylethanolamine dioctadecanoyl n C18 0 => H+ + 2 Acyl sn glycero 3 phosphoethanolamine n C18 0 + octadecanoate n C18 0  (periplasm)
   Genes: ECW_m4123

210. Phospholipase A1 phosphatidylethanolamine n C181 periplasm (PLIPA1E181pp)
   H2O + phosphatidylethanolamine dioctadec 11 enoyl n C18 1 => H+ + 2 Acyl sn glycero 3 phosphoethanolamine n C18 1 + octadecenoate n C18 1  (periplasm)
   Genes: ECW_m4123

211. Phospholipase A2 phosphatidylethanolamine n C120 periplasm (PLIPA2E120pp)
   H2O + phosphatidylethanolamine didodecanoyl n C12 0 => H+ + Dodecanoate n C12 0 + 1 Acyl sn glycero 3 phosphoethanolamine n C12 0  (periplasm)
   Genes: ECW_m4123

212. Lysophospholipase L1 2 acylglycerophosphoethanolamine n C120 periplasm (LPLIPAL1E120pp)
   H2O + 1 Acyl sn glycero 3 phosphoethanolamine n C12 0 => H+ + Dodecanoate n C12 0 + sn Glycero 3 phosphoethanolamine  (periplasm)
   Genes: ECW_m0567

213. Glycerophosphodiester phosphodiesterase Glycerophosphoethanolamine (GPDDA2pp), EC 3.1.4.2, 3.1.4.46
   H2O + sn Glycero 3 phosphoethanolamine => H+ + Ethanolamine + Glycerol 3 phosphate  (periplasm)
   Genes: ECW_m2433

214. Phospholipase A2 phosphatidylethanolamine n C140 periplasm (PLIPA2E140pp)
   H2O + phosphatidylethanolamine ditetradecanoyl n C14 0 => H+ + tetradecanoate n C14 0 + 1 Acyl sn glycero 3 phosphoethanolamine n C14 0  (periplasm)
   Genes: ECW_m4123

215. Lysophospholipase L1 2 acylglycerophosphoethanolamine n C140 periplasm (LPLIPAL1E140pp)
   H2O + 1 Acyl sn glycero 3 phosphoethanolamine n C14 0 => H+ + tetradecanoate n C14 0 + sn Glycero 3 phosphoethanolamine  (periplasm)
   Genes: ECW_m0567

216. Phospholipase A2 phosphatidylethanolamine n C141 periplasm (PLIPA2E141pp)
   H2O + phosphatidylethanolamine ditetradec 7 enoyl n C14 1 => H+ + tetradecenoate n C14 1 + 1 Acyl sn glycero 3 phosphoethanolamine n C14 1  (periplasm)
   Genes: ECW_m4123

217. Lysophospholipase L1 2 acylglycerophosphoethanolamine n C141 periplasm (LPLIPAL1E141pp)
   H2O + 1 Acyl sn glycero 3 phosphoethanolamine n C14 1 => H+ + tetradecenoate n C14 1 + sn Glycero 3 phosphoethanolamine  (periplasm)
   Genes: ECW_m0567

218. Phospholipase A2 phosphatidylethanolamine n C160 periplasm (PLIPA2E160pp)
   H2O + phosphatidylethanolamine dihexadecanoyl n C16 0 => H+ + Hexadecanoate n C16 0 + 1 Acyl sn glycero 3 phosphoethanolamine n C16 0  (periplasm)
   Genes: ECW_m4123

219. Lysophospholipase L1 2 acylglycerophosphoethanolamine n C160 periplasm (LPLIPAL1E160pp)
   H2O + 1 Acyl sn glycero 3 phosphoethanolamine n C16 0 => H+ + Hexadecanoate n C16 0 + sn Glycero 3 phosphoethanolamine  (periplasm)
   Genes: ECW_m0567

220. Phospholipase A2 phosphatidylethanolamine n C161 periplasm (PLIPA2E161pp)
   H2O + phosphatidylethanolamine dihexadec 9enoyl n C16 1 => H+ + Hexadecenoate n C16 1 + 1 Acyl sn glycero 3 phosphoethanolamine n C16 1  (periplasm)
   Genes: ECW_m4123

221. Lysophospholipase L1 2 acylglycerophosphoethanolamine n C161 periplasm (LPLIPAL1E161pp)
   H2O + 1 Acyl sn glycero 3 phosphoethanolamine n C16 1 => H+ + Hexadecenoate n C16 1 + sn Glycero 3 phosphoethanolamine  (periplasm)
   Genes: ECW_m0567

222. Phospholipase A2 phosphatidylethanolamine n C180 periplasm (PLIPA2E180pp)
   H2O + phosphatidylethanolamine dioctadecanoyl n C18 0 => H+ + octadecanoate n C18 0 + 1 Acyl sn glycero 3 phosphoethanolamine n C18 0  (periplasm)
   Genes: ECW_m4123

223. Lysophospholipase L1 2 acylglycerophosphoethanolamine n C180 periplasm (LPLIPAL1E180pp)
   H2O + 1 Acyl sn glycero 3 phosphoethanolamine n C18 0 => H+ + octadecanoate n C18 0 + sn Glycero 3 phosphoethanolamine  (periplasm)
   Genes: ECW_m0567

224. Phospholipase A2 phosphatidylethanolamine n C181 periplasm (PLIPA2E181pp)
   H2O + phosphatidylethanolamine dioctadec 11 enoyl n C18 1 => H+ + octadecenoate n C18 1 + 1 Acyl sn glycero 3 phosphoethanolamine n C18 1  (periplasm)
   Genes: ECW_m4123

225. Lysophospholipase L1 2 acylglycerophosphoethanolamine n C181 periplasm (LPLIPAL1E181pp)
   H2O + 1 Acyl sn glycero 3 phosphoethanolamine n C18 1 => H+ + octadecenoate n C18 1 + sn Glycero 3 phosphoethanolamine  (periplasm)
   Genes: ECW_m0567